Cardiolipin Biosynthesis CL(16:1(9Z)/18:2(9Z,11Z)/18:2(9Z,11Z)/18:2(9Z,12Z)) (SMP0210205)

Organism: Homo sapiens
Category: Metabolite Pathway / Metabolic

Summary
Cardiolipin (CL) is an important component of the inner mitochondrial membrane where it constitutes about 20% of the total lipid composition. It is essential for the optimal function of numerous enzymes that are involved in mitochondrial energy metabolism (Wikipedia). Cardiolipin biosynthesis occurs mainly in the mitochondria, but there also exists an alternative synthesis route for CDP-diacylglycerol that takes place in the endoplasmic reticulum. This second route may supplement this pathway. All membrane-localized enzymes are coloured dark green in the image. First, dihydroxyacetone phosphate (or glycerone phosphate) from glycolysis is used by the cytosolic enzyme glycerol-3-phosphate dehydrogenase [NAD(+)] to synthesize sn-glycerol 3-phosphate. Second, the mitochondrial outer membrane enzyme glycerol-3-phosphate acyltransferase esterifies an acyl-group to the sn-1 position of sn-glycerol 3-phosphate to form 1-acyl-sn-glycerol 3-phosphate (lysophosphatidic acid or LPA). Third, the enzyme 1-acyl-sn-glycerol-3-phosphate acyltransferase converts LPA into phosphatidic acid (PA or 1,2-diacyl-sn-glycerol 3-phosphate) by esterifying an acyl-group to the sn-2 position of the glycerol backbone. PA is then transferred to the inner mitochondrial membrane to continue cardiolipin synthesis. Fourth, magnesium-dependent phosphatidate cytidylyltransferase catalyzes the conversion of PA into CDP-diacylglycerol. Fifth, CDP-diacylglycerol--glycerol-3-phosphate 3-phosphatidyltransferase synthesizes phosphatidylglycerophosphate (PGP). Sixth, phosphatidylglycerophosphatase and protein-tyrosine phosphatase dephosphorylates PGP to form phosphatidylglycerol (PG). Last, cardiolipin synthase catalyzes the synthesis of cardiolipin by transferring a phosphatidyl group from a second CDP-diacylglycerol to PG. It requires a divalent metal cation cofactor.

References
PMID 16678169, PMID 21173190, PMID 22409430, PMID 18238778, PMID 16460752, PMID 24549054, PMID 7772607, PMID 14702039, PMID 17974005